Citric Acid Cycle in Escherichia coli (genome 562.19211)
Subsystem of BiGGr 562_19211, a genome-scale metabolic model of Escherichia coli (genome 562.19211). It holds 12 reactions and 21 genes.
The model file names no subsystems; reactions are grouped by the subsystem or pathway that their identifiers have in BiGG, VMH, KEGG or MetaCyc, so a group may be only a fragment of its pathway.

1. fumarate reductase (FRD3), EC 1.3.99.1
   2-demethylmenaquinol-8 + fumarate(2-) → 2-demethylmenaquinone-8 + succinate(2-)  (cytosol)
   Genes: DFKJHPJM_04033 and DFKJHPJM_04034 and DFKJHPJM_04032 and DFKJHPJM_04031

2. succinyl-CoA synthetase (ADP-forming) (SUCOAS), EC 6.2.1.5
   ATP(4-) + coenzyme A(4-) + succinate(2-) ⇌ ADP(3-) + phosphate + succinyl-CoA(5-)  (cytosol)
   Genes: DFKJHPJM_02989 and DFKJHPJM_02990

3. fumarase (FUM), EC 4.2.1.2
   fumarate(2-) + H2O ⇌ (S)-malate(2-)  (cytosol)
   Genes: DFKJHPJM_02131 or DFKJHPJM_04060 or DFKJHPJM_02132

4. Malate dehydrogenase (menaquinone 8 as acceptor) (MDH3)
   (S)-malate(2-) + menaquinone-8 → menaquinol-8 + oxaloacetate(2-)  (cytosol)
   Genes: DFKJHPJM_01509

5. fumarate reductase (FRD2)
   fumarate(2-) + menaquinol-8 → menaquinone-8 + succinate(2-)  (cytosol)
   Genes: DFKJHPJM_04033 and DFKJHPJM_04034 and DFKJHPJM_04032 and DFKJHPJM_04031

6. citrate synthase (CS), EC 2.3.3.1, 2.3.3.16, 2.3.3.3
   acetyl-CoA(4-) + H2O + oxaloacetate(2-) → citrate(3-) + coenzyme A(4-) + hydron  (cytosol)
   Genes: DFKJHPJM_02998

7. Citrate lyase (CITL), EC 4.1.3.6
   citrate(3-) → acetate + oxaloacetate(2-)  (cytosol)
   Genes: DFKJHPJM_03102 and DFKJHPJM_03099 and DFKJHPJM_03100 and DFKJHPJM_03101

8. 2-Oxogluterate dehydrogenase (AKGDH), EC 1.2.1.52, 1.2.4.2, 1.8.1.4
   2-oxoglutarate(2-) + coenzyme A(4-) + NAD(1-) → CO2 + NADH(2-) + succinyl-CoA(5-)  (cytosol)
   Genes: DFKJHPJM_02991 and DFKJHPJM_03644 and DFKJHPJM_02992

9. Malate dehydrogenase (ubiquinone 8 as acceptor) (MDH2)
   (S)-malate(2-) + ubiquinone-8 → oxaloacetate(2-) + ubiquinol-8  (cytosol)
   Genes: DFKJHPJM_01509

10. malate oxidase (MOX), EC 1.1.5.4
   (S)-malate(2-) + dioxygen → hydrogen peroxide + oxaloacetate(2-)  (cytosol)

11. aconitase (half-reaction B, Isocitrate hydro-lyase) (ACONTb), EC 4.2.1.3
   cis-aconitate(3-) + H2O ⇌ isocitrate(3-)  (cytosol)
   Genes: DFKJHPJM_03642 or DFKJHPJM_02412

12. isocitrate dehydrogenase (NADP) (ICDHyr), EC 1.1.1.42
   isocitrate(3-) + NADP(3-) ⇌ 2-oxoglutarate(2-) + CO2 + NADPH(4-)  (cytosol)
   Genes: DFKJHPJM_02538